One subsystem of Model Exported from COBRA Toolbox (Robaina/cgem_galapagos), a genome-scale metabolic model of Prochlorococcus marinus subsp. pastoris str. CCMP1986: 11 reactions and 10 genes.

1. KDPG aldolase
   2-Dehydro-3-deoxy-6-phospho-D-gluconate <-> Pyruvate + D-Glyceraldehyde 3-phosphate  (cytoplasm)
   Genes: COBRAProtein90 [PMM0225]

2. 2-deoxy-D-ribose-5-phosphate acetaldehyde-lyase
   Acetaldehyde + D-Glyceraldehyde 3-phosphate -> 2-Deoxy-D-ribose 5-phosphate  (cytoplasm)
   Genes: COBRAProtein155 [PMM0399]

3. ribokinase
   ADP + 2-Deoxy-D-ribose 5-phosphate -> ATP + Deoxyribose  (cytoplasm)
   Genes: COBRAProtein366 [PMM1044]

4. sedoheptulose-7-phosphate:D-glyceraldehyde-3-phosphate glyceronetransferase
   D-Glyceraldehyde 3-phosphate + Sedoheptulose 7-phosphate <-> D-Fructose 6-phosphate + D-Erythrose 4-phosphate  (cytoplasm)
   Genes: COBRAProtein198 [PMM0519]

5. ATP:D-ribose 5-phosphotransferase
   ATP + D-Ribose <-> ADP + D-Ribose 5-phosphate  (cytoplasm)
   Genes: COBRAProtein366 [PMM1044]

6. ATP:D-ribose-5-phosphate diphosphotransferase
   ATP + D-Ribose 5-phosphate <-> AMP + 5-Phospho-alpha-D-ribose 1-diphosphate  (cytoplasm)
   Genes: COBRAProtein378 [PMM1080]

7. D-Ribose 1,5-phosphomutase
   alpha-D-Ribose 1-phosphate <-> D-Ribose 5-phosphate  (cytoplasm)
   Genes: COBRAProtein22 [PMM0076] and COBRAProtein112 [PMM0278]

8. beta-D-Glucose-6-phosphate:NADP+ 1-oxoreductase
   NADP+ + D-Glucose 6-phosphate <-> NADPH + H+ + D-Glucono-1_5-lactone 6-phosphate  (cytoplasm)
   Genes: COBRAProtein376 [PMM1074] and COBRAProtein285 [PMM0771]

9. 6-Phospho-D-glucono-1,5-lactone lactonohydrolase
   H2O + D-Glucono-1_5-lactone 6-phosphate -> 6-Phospho-D-gluconate  (cytoplasm)
   Genes: COBRAProtein285 [PMM0771]

10. 6-phospho-D-gluconate:NADP+ 2-oxidoreductase
   NADP+ + 6-Phospho-D-gluconate -> NADPH + CO2 + H+ + D-Ribulose 5-phosphate  (cytoplasm)
   Genes: COBRAProtein284 [PMM0770]

11. Ribose 1-phosphokinase
   Orthophosphate + alpha-D-Ribose 1-phosphate <-> H2O + D-Ribose 1,5-bisphosphate  (cytoplasm)

Subsystem: Pentose phosphate pathway